One subsystem of AGORA2 Streptococcus agalactiae BSU447, a genome-scale metabolic model of Streptococcus agalactiae BSU447, version 2.01: 8 reactions and 9 genes.

- 2-Dehydro-3-deoxy-D-galactonate 6-phosphate <-> Glyceraldehyde 3-phosphate + Pyruvate in the cytosol. 2-dehydro-3-deoxy-6-phosphogalactonate aldolase (EC 4.1.2.21), encoded by SAG0096_RS120430 or WP_000358073.1. MetaNetX MNXR55208.
- D-Tagatose 1,6-biphosphate <-> Dihydroxyacetone phosphate + Glyceraldehyde 3-phosphate in the cytosol. Tagatose-bisphosphate aldolase (EC 4.1.2.40), encoded by SAG0096_RS112890. MetaNetX MNXR51075.
- 6-Phospho-D-galactose <-> D-Tagatose 6-phosphate in the cytosol. galactose-6-phosphate isomerase (EC 5.3.1.26), encoded by SAG0096_RS112905 or SAG0096_RS112900. MetaNetX MNXR55526.
- ATP + D-Galactose -> ADP + D-galactopyranose 1-phosphate + H+ in the cytosol. Galactokinase (EC 2.7.1.6), no gene assigned. MetaNetX MNXR32659.
- D-galactopyranose 1-phosphate + H+ + UTP <-> Diphosphate + UDP-D-galactose(2-) in the cytosol. Galactose-1-Phosphate Uridylyltransferase (EC 2.7.7.10, 2.7.7.64), encoded by SAG0096_RS118650. Rhea 14212; KEGG R00502; MetaNetX MNXR100014.
- UDPglucose <-> UDP-D-galactose(2-) in the cytosol. UDPglucose 4-Epimerase (EC 5.1.3.2), encoded by SAG0096_RS112865. KEGG R00291; MetaNetX MNXR105057.
- D-galactopyranose 1-phosphate + UDPglucose <-> D-Glucose 1-phosphate + UDP-D-galactose(2-) in the cytosol. UDPglucose-Hexose-1-Phosphate Uridylyltransferase (EC 2.7.7.12), no gene assigned. KEGG R00955; MetaNetX MNXR105090.
- D-Glucose 1-phosphate + H+ + UTP <-> Diphosphate + UDPglucose in the cytosol. UTP-Glucose-1-Phosphate Uridylyltransferase (EC 2.7.7.9), encoded by SAG0096_RS117285 or galU. MetaNetX MNXR69105.

Subsystem: Galactose metabolism